AGORA2 Escherichia coli KTE198: Vitamin B12 metabolism
Organism: Escherichia coli KTE198
20 reactions and 13 genes.

- adenosyl-cobyric acid + 1-Aminopropan-2-ol + ATP -> Adenosyl cobinamide + ADP + H+ + phosphate in the cytosol. adenosylcobinamide-phosphate synthase (EC 6.3.1.10), encoded by 1181744.3.1661.peg.
- Adenosyl cobinamide + ATP -> Adenosyl cobinamide phosphate + ADP + H+ in the cytosol. Adenosyl cobinamide kinase (EC 2.7.1.156), encoded by A157_RS00490 or (WP_000951855.1 or A157_RS10900).
- Adenosyl cobinamide phosphate + GTP + H+ -> Adenosine-GDP-cobinamide + Diphosphate in the cytosol. Adenosyl cobinamide phosphate guanyltransferase (EC 2.7.1.156), encoded by 1181744.3.2759_35.peg.
- Adenosine-GDP-cobinamide + N1-(alpha-D-ribosyl)-5,6-dimethylbenzimidazole -> Adenosylcobalamin + GMP + H+ in the cytosol. Adenosylcobalamin 5-phosphate synthase (EC 3.1.3.73), encoded by 1181744.3.2758_37.peg.
- ATP + Cob(I)alamin + H+ <-> Adenosylcobalamin + triphosphate(5-) in the cytosol. cob(I)alamin adenosyltransferase (EC 2.5.1.17), no gene assigned.
- ATP + Cobinamide + H+ <-> Adenosyl cobinamide + triphosphate(5-) in the cytosol. Cobinamide adenyltransferase (EC 2.5.1.17), encoded by A157_RS04360.
- Adenosyl cobinamide + GTP -> Adenosyl cobinamide phosphate + GDP + H+ in the cytosol. Adenosyl cobinamide kinase (GTP) (EC 2.7.1.156), encoded by A157_RS00490 or (WP_000951855.1 or A157_RS10900).
- adenosyl-cobyric acid + D-1-Aminopropan-2-ol O-phosphate + ATP -> Adenosyl cobinamide phosphate + ADP + H+ + phosphate in the cytosol. adenosylcobinamide-phosphate synthase (EC 6.3.1.10), encoded by 1181744.3.1661.peg.
- S-Adenosyl-L-methionine + cobalt-precorrin 4 -> S-Adenosyl-L-homocysteine + cobalt-precorrin 5 + H+ in the cytosol. precorrin-4 C11-methyltransferase (EC 2.1.1.133), no gene assigned.
- S-Adenosyl-L-methionine + Precorrin 1 <-> S-Adenosyl-L-homocysteine + dihydrosirohydrochlorin in the cytosol. S adenosyl L methionine precorrin 1 C methyltransferase, encoded by A157_RS16940.
- S-Adenosyl-L-methionine + Uroporphyrinogen III <-> S-Adenosyl-L-homocysteine + H+ + Precorrin 1 in the cytosol. S adenosyl L methionine uroporphyrinogen III C methyltransferase, encoded by A157_RS16940.
- dihydrosirohydrochlorin + NAD+ -> H+ + NADH + sirohydrochlorin in the cytosol. sirohydrochlorin dehydrogenase (NAD) (EC 1.3.1.76, 2.1.1.107), encoded by 1181744.3.4466_1.peg or 1181744.3.4466_1.peg.
- Fe2+ + sirohydrochlorin -> 3 H+ + Siroheme in the cytosol. sirohydrochlorin ferrochelatase (EC 2.1.1.107, 1.3.1.76, 4.99.1.4), encoded by A157_RS16940.
- S-Adenosyl-L-methionine + cobalt-precorrin 5 + H2O -> Acetaldehyde + S-Adenosyl-L-homocysteine + cobalt-precorrin 6 + H+ in the cytosol. precorrin-5 C1-methyltransferase (EC 2.1.1.-), no gene assigned.
- 2 S-Adenosyl-L-methionine + Coproporphyrinogen III -> 2 CO2 + 2 5-Deoxyadenosine + 2 L-methionine + Protoporphyrinogen IX in the cytosol. Oxygen Independent coproporphyrinogen-III oxidase (EC 1.3.99.22), encoded by A157_RS14420.
- 3 Fumarate + Protoporphyrinogen IX -> Protoporphyrin + 3 Succinate in the cytosol. protoporphyrinogen oxidase (anaerobic) (EC 1.3.3.4), encoded by A157_RS14485.
- 2 Cob(II)yrinate a,c diamide + NADH -> 2 Cob(I)yrinate a,c diamide + H+ + NAD+ in the cytosol. cob(II)yrinic acid a,c-diamide reductase (EC 1.16.8.1), no gene assigned.
- ATP + Cob(I)yrinate a,c diamide + H+ -> Adenosyl cobyrinate diamide + triphosphate(5-) in the cytosol. cob(I)yrinic acid a,c-diamide adenosyltransferase (EC 2.5.1.17), encoded by 1181744.3.1931_31.peg.
- ATP + L-threonine -> ADP + H+ + L-Threonine O-3-phosphate in the cytosol. L threonine kinase (EC 2.7.1.177), no gene assigned.
- N1-(5-Phospho-alpha-D-ribosyl)-5,6-dimethylbenzimidazole + H2O -> phosphate + N1-(alpha-D-ribosyl)-5,6-dimethylbenzimidazole in the cytosol. alpha-ribazole 5-phosphate phosphatase (EC 3.1.3.-), encoded by A157_RS08145.

Genes: 1181744.3.2759_35.peg, 1181744.3.1661.peg, A157_RS00490, WP_000951855.1, A157_RS10900, 1181744.3.2758_37.peg, A157_RS04360, A157_RS14420, 1181744.3.1931_31.peg, A157_RS16940, A157_RS14485, A157_RS08145, 1181744.3.4466_1.peg